A KEGG organism pathway
Organism: Pseudomonas glycinae (Prokaryotes > Bacteria > other Gammaproteobacteria > Pseudomonas) (part 1 of 10)
Projected from a reference pathway through KEGG orthologs, so not all of it need apply to this organism.

[Reaction sequence 1]
Step 1: Acetyl-[acyl-carrier protein] + Malonyl-[acyl-carrier protein] <=> Acetoacetyl-[acp]. Acetyl-[acyl-carrier protein] + Malonyl-[acyl-carrier protein] <=> Acetoacetyl-[acp] + CO2 + Acyl-carrier protein (R04355, EC 2.3.1.179, 2.3.1.41). Catalysed by 3-oxoacyl-[acyl-carrier-protein] synthase I: AWU82_21970, AWU82_25055; 3-oxoacyl-[acyl-carrier-protein] synthase II: AWU82_20300, AWU82_21955, fabF (AWU82_24210), fabF (AWU82_24735).
Step 2: Acetoacetyl-[acp] <=> (3R)-3-Hydroxybutanoyl-[acyl-carrier protein]. (3R)-3-Hydroxybutanoyl-[acyl-carrier protein] + NADP+ <=> Acetoacetyl-[acp] + NADPH + H+ (R04533, EC 1.1.1.100). Catalysed by 3-oxoacyl-[acyl-carrier protein] reductase: AWU82_01730, AWU82_05010, AWU82_20285, AWU82_21960, fabG (AWU82_24745), fabG (AWU82_26535).
Step 3: (3R)-3-Hydroxybutanoyl-[acyl-carrier protein] <=> But-2-enoyl-[acyl-carrier protein]. (3R)-3-Hydroxybutanoyl-[acyl-carrier protein] <=> But-2-enoyl-[acyl-carrier protein] + H2O (R04428, EC 4.2.1.59). Catalysed by 3-hydroxyacyl-[acyl-carrier protein] dehydratase / trans-2-decenoyl-[acyl-carrier protein] isomerase: AWU82_25050; 3-hydroxyacyl-[acyl-carrier-protein] dehydratase: fabZ (AWU82_03705).
Step 4: But-2-enoyl-[acyl-carrier protein] <=> Butyryl-[acp]. Butyryl-[acp] + NAD+ <=> But-2-enoyl-[acyl-carrier protein] + NADH + H+ (R04429, EC 1.3.1.9). Catalysed by enoyl-[acyl-carrier protein] reductase I: AWU82_17940. Alternatively: Butyryl-[acp] + NADP+ <=> But-2-enoyl-[acyl-carrier protein] + NADPH + H+ (R04430, EC 1.3.1.10). Catalysed by enoyl-[acyl-carrier protein] reductase I: AWU82_17940.
Step 5: Butyryl-[acp] + Malonyl-[acyl-carrier protein] <=> 3-Oxohexanoyl-[acp]. Butyryl-[acp] + Malonyl-[acyl-carrier protein] <=> 3-Oxohexanoyl-[acp] + CO2 + Acyl-carrier protein (R04952, EC 2.3.1.179, 2.3.1.41). Catalysed by 3-oxoacyl-[acyl-carrier-protein] synthase I: AWU82_21970, AWU82_25055; 3-oxoacyl-[acyl-carrier-protein] synthase II: AWU82_20300, AWU82_21955, fabF.
Step 6: 3-Oxohexanoyl-[acp] <=> (3R)-3-Hydroxyhexanoyl-[acyl-carrier protein]. (3R)-3-Hydroxyhexanoyl-[acyl-carrier protein] + NADP+ <=> 3-Oxohexanoyl-[acp] + NADPH + H+ (R04953, EC 1.1.1.100). Catalysed by 3-oxoacyl-[acyl-carrier protein] reductase: AWU82_01730, AWU82_05010, AWU82_20285, AWU82_21960, fabG.
Step 7: (3R)-3-Hydroxyhexanoyl-[acyl-carrier protein] <=> trans-Hex-2-enoyl-[acp]. (3R)-3-Hydroxyhexanoyl-[acyl-carrier protein] <=> trans-Hex-2-enoyl-[acp] + H2O (R04954, EC 4.2.1.59). Catalysed by 3-hydroxyacyl-[acyl-carrier protein] dehydratase / trans-2-decenoyl-[acyl-carrier protein] isomerase: AWU82_25050; 3-hydroxyacyl-[acyl-carrier-protein] dehydratase: fabZ.
Step 8: trans-Hex-2-enoyl-[acp] <=> Hexanoyl-[acp]. Hexanoyl-[acp] + NAD+ <=> trans-Hex-2-enoyl-[acp] + NADH + H+ (R04955, EC 1.3.1.9). Catalysed by enoyl-[acyl-carrier protein] reductase I: AWU82_17940. Alternatively: Hexanoyl-[acp] + NADP+ <=> trans-Hex-2-enoyl-[acp] + NADPH + H+ (R04956, EC 1.3.1.10). Catalysed by enoyl-[acyl-carrier protein] reductase I: AWU82_17940.
Step 9: Hexanoyl-[acp] + Malonyl-[acyl-carrier protein] <=> 3-Oxooctanoyl-[acp]. Hexanoyl-[acp] + Malonyl-[acyl-carrier protein] <=> 3-Oxooctanoyl-[acp] + CO2 + Acyl-carrier protein (R04957, EC 2.3.1.179, 2.3.1.41). Catalysed by 3-oxoacyl-[acyl-carrier-protein] synthase I: AWU82_21970, AWU82_25055; 3-oxoacyl-[acyl-carrier-protein] synthase II: AWU82_20300, AWU82_21955, fabF.
Step 10: 3-Oxooctanoyl-[acp] <=> (3R)-3-Hydroxyoctanoyl-[acyl-carrier protein]. (3R)-3-Hydroxyoctanoyl-[acyl-carrier protein] + NADP+ <=> 3-Oxooctanoyl-[acp] + NADPH + H+ (R04536, EC 1.1.1.100). Catalysed by 3-oxoacyl-[acyl-carrier protein] reductase: AWU82_01730, AWU82_05010, AWU82_20285, AWU82_21960, fabG.
Step 11: (3R)-3-Hydroxyoctanoyl-[acyl-carrier protein] <=> trans-Oct-2-enoyl-[acp]. (3R)-3-Hydroxyoctanoyl-[acyl-carrier protein] <=> trans-Oct-2-enoyl-[acp] + H2O (R04537, EC 4.2.1.59). Catalysed by 3-hydroxyacyl-[acyl-carrier protein] dehydratase / trans-2-decenoyl-[acyl-carrier protein] isomerase: AWU82_25050; 3-hydroxyacyl-[acyl-carrier-protein] dehydratase: fabZ.
Step 12: trans-Oct-2-enoyl-[acp] <=> Octanoyl-[acp]. Octanoyl-[acp] + NAD+ <=> trans-Oct-2-enoyl-[acp] + NADH + H+ (R04958, EC 1.3.1.9). Catalysed by enoyl-[acyl-carrier protein] reductase I: AWU82_17940. Alternatively: Octanoyl-[acp] + NADP+ <=> trans-Oct-2-enoyl-[acp] + NADPH + H+ (R04959, EC 1.3.1.10). Catalysed by enoyl-[acyl-carrier protein] reductase I: AWU82_17940.
Step 13: Octanoyl-[acp] + Malonyl-[acyl-carrier protein] <=> 3-Oxodecanoyl-[acp]. Octanoyl-[acp] + Malonyl-[acyl-carrier protein] <=> 3-Oxodecanoyl-[acp] + CO2 + Acyl-carrier protein (R04960, EC 2.3.1.179, 2.3.1.41). Catalysed by 3-oxoacyl-[acyl-carrier-protein] synthase I: AWU82_21970, AWU82_25055; 3-oxoacyl-[acyl-carrier-protein] synthase II: AWU82_20300, AWU82_21955, fabF.
Step 14: 3-Oxodecanoyl-[acp] <=> (3R)-3-Hydroxydecanoyl-[acyl-carrier protein]. (3R)-3-Hydroxydecanoyl-[acyl-carrier protein] + NADP+ <=> 3-Oxodecanoyl-[acp] + NADPH (R04534, EC 1.1.1.100). Catalysed by 3-oxoacyl-[acyl-carrier protein] reductase: AWU82_01730, AWU82_05010, AWU82_20285, AWU82_21960, fabG.
Step 15: (3R)-3-Hydroxydecanoyl-[acyl-carrier protein] <=> trans-Dec-2-enoyl-[acp]. (3R)-3-Hydroxydecanoyl-[acyl-carrier protein] <=> trans-Dec-2-enoyl-[acp] + H2O (R04535, EC 4.2.1.59). Catalysed by 3-hydroxyacyl-[acyl-carrier protein] dehydratase / trans-2-decenoyl-[acyl-carrier protein] isomerase: AWU82_25050; 3-hydroxyacyl-[acyl-carrier-protein] dehydratase: fabZ.
Step 16: trans-Dec-2-enoyl-[acp] <=> Decanoyl-[acp]. Decanoyl-[acp] + NAD+ <=> trans-Dec-2-enoyl-[acp] + NADH + H+ (R04961, EC 1.3.1.9). Catalysed by enoyl-[acyl-carrier protein] reductase I: AWU82_17940. Alternatively: Decanoyl-[acp] + NADP+ <=> trans-Dec-2-enoyl-[acp] + NADPH + H+ (R04962, EC 1.3.1.10). Catalysed by enoyl-[acyl-carrier protein] reductase I: AWU82_17940.
Step 17: Decanoyl-[acp] + Malonyl-[acyl-carrier protein] <=> 3-Oxododecanoyl-[acp]. Decanoyl-[acp] + Malonyl-[acyl-carrier protein] <=> 3-Oxododecanoyl-[acp] + CO2 + Acyl-carrier protein (R04963, EC 2.3.1.179, 2.3.1.41). Catalysed by 3-oxoacyl-[acyl-carrier-protein] synthase I: AWU82_21970, AWU82_25055; 3-oxoacyl-[acyl-carrier-protein] synthase II: AWU82_20300, AWU82_21955, fabF.
Step 18: 3-Oxododecanoyl-[acp] <=> (3R)-3-Hydroxydodecanoyl-[acyl-carrier protein]. (3R)-3-Hydroxydodecanoyl-[acyl-carrier protein] + NADP+ <=> 3-Oxododecanoyl-[acp] + NADPH + H+ (R04964, EC 1.1.1.100). Catalysed by 3-oxoacyl-[acyl-carrier protein] reductase: AWU82_01730, AWU82_05010, AWU82_20285, AWU82_21960, fabG.
Step 19: (3R)-3-Hydroxydodecanoyl-[acyl-carrier protein] <=> trans-Dodec-2-enoyl-[acp]. (3R)-3-Hydroxydodecanoyl-[acyl-carrier protein] <=> trans-Dodec-2-enoyl-[acp] + H2O (R04965, EC 4.2.1.59). Catalysed by 3-hydroxyacyl-[acyl-carrier protein] dehydratase / trans-2-decenoyl-[acyl-carrier protein] isomerase: AWU82_25050; 3-hydroxyacyl-[acyl-carrier-protein] dehydratase: fabZ.
Step 20: trans-Dodec-2-enoyl-[acp] <=> Dodecanoyl-[acyl-carrier protein]. Dodecanoyl-[acyl-carrier protein] + NAD+ <=> trans-Dodec-2-enoyl-[acp] + NADH + H+ (R04724, EC 1.3.1.9). Catalysed by enoyl-[acyl-carrier protein] reductase I: AWU82_17940. Alternatively: Dodecanoyl-[acyl-carrier protein] + NADP+ <=> trans-Dodec-2-enoyl-[acp] + NADPH + H+ (R04725, EC 1.3.1.10). Catalysed by enoyl-[acyl-carrier protein] reductase I: AWU82_17940.
Step 21: Dodecanoyl-[acyl-carrier protein] + Malonyl-[acyl-carrier protein] <=> 3-Oxotetradecanoyl-[acp]. Dodecanoyl-[acyl-carrier protein] + Malonyl-[acyl-carrier protein] <=> 3-Oxotetradecanoyl-[acp] + CO2 + Acyl-carrier protein (R04726, EC 2.3.1.179, 2.3.1.41). Catalysed by 3-oxoacyl-[acyl-carrier-protein] synthase I: AWU82_21970, AWU82_25055; 3-oxoacyl-[acyl-carrier-protein] synthase II: AWU82_20300, AWU82_21955, fabF.
Step 22: 3-Oxotetradecanoyl-[acp] <=> (3R)-3-Hydroxytetradecanoyl-[acyl-carrier protein]. (3R)-3-Hydroxytetradecanoyl-[acyl-carrier protein] + NADP+ <=> 3-Oxotetradecanoyl-[acp] + NADPH + H+ (R04566, EC 1.1.1.100). Catalysed by 3-oxoacyl-[acyl-carrier protein] reductase: AWU82_01730, AWU82_05010, AWU82_20285, AWU82_21960, fabG.
Step 23: (3R)-3-Hydroxytetradecanoyl-[acyl-carrier protein] <=> trans-Tetradec-2-enoyl-[acp]. (3R)-3-Hydroxytetradecanoyl-[acyl-carrier protein] <=> trans-Tetradec-2-enoyl-[acp] + H2O (R04568, EC 4.2.1.59). Catalysed by 3-hydroxyacyl-[acyl-carrier protein] dehydratase / trans-2-decenoyl-[acyl-carrier protein] isomerase: AWU82_25050; 3-hydroxyacyl-[acyl-carrier-protein] dehydratase: fabZ.
Step 24: trans-Tetradec-2-enoyl-[acp] <=> Tetradecanoyl-[acp]. Tetradecanoyl-[acp] + NAD+ <=> trans-Tetradec-2-enoyl-[acp] + NADH + H+ (R04966, EC 1.3.1.9). Catalysed by enoyl-[acyl-carrier protein] reductase I: AWU82_17940. Alternatively: Tetradecanoyl-[acp] + NADP+ <=> trans-Tetradec-2-enoyl-[acp] + NADPH + H+ (R04967, EC 1.3.1.10). Catalysed by enoyl-[acyl-carrier protein] reductase I: AWU82_17940.
Step 25: Tetradecanoyl-[acp] + Malonyl-[acyl-carrier protein] <=> 3-Oxohexadecanoyl-[acp]. Tetradecanoyl-[acp] + Malonyl-[acyl-carrier protein] <=> 3-Oxohexadecanoyl-[acp] + CO2 + Acyl-carrier protein (R04968, EC 2.3.1.179, 2.3.1.41). Catalysed by 3-oxoacyl-[acyl-carrier-protein] synthase I: AWU82_21970, AWU82_25055; 3-oxoacyl-[acyl-carrier-protein] synthase II: AWU82_20300, AWU82_21955, fabF.
Step 26: 3-Oxohexadecanoyl-[acp] <=> (3R)-3-Hydroxypalmitoyl-[acyl-carrier protein]. (3R)-3-Hydroxypalmitoyl-[acyl-carrier protein] + NADP+ <=> 3-Oxohexadecanoyl-[acp] + NADPH + H+ (R04543, EC 1.1.1.100). Catalysed by 3-oxoacyl-[acyl-carrier protein] reductase: AWU82_01730, AWU82_05010, AWU82_20285, AWU82_21960, fabG.
Step 27: (3R)-3-Hydroxypalmitoyl-[acyl-carrier protein] <=> trans-Hexadec-2-enoyl-[acp]. (3R)-3-Hydroxypalmitoyl-[acyl-carrier protein] <=> trans-Hexadec-2-enoyl-[acp] + H2O (R04544, EC 4.2.1.59). Catalysed by 3-hydroxyacyl-[acyl-carrier protein] dehydratase / trans-2-decenoyl-[acyl-carrier protein] isomerase: AWU82_25050; 3-hydroxyacyl-[acyl-carrier-protein] dehydratase: fabZ.
Step 28: trans-Hexadec-2-enoyl-[acp] <=> Hexadecanoyl-[acp]. Hexadecanoyl-[acp] + NAD+ <=> trans-Hexadec-2-enoyl-[acp] + NADH + H+ (R04969, EC 1.3.1.9). Catalysed by enoyl-[acyl-carrier protein] reductase I: AWU82_17940. Alternatively: Hexadecanoyl-[acp] + NADP+ <=> trans-Hexadec-2-enoyl-[acp] + NADPH + H+ (R04970, EC 1.3.1.10). Catalysed by enoyl-[acyl-carrier protein] reductase I: AWU82_17940.

[Reaction sequence 2 (genes listed for only part of it)]
Step 1: Palmitoyl-CoA <=> trans-Hexadec-2-enoyl-CoA. Palmitoyl-CoA + FAD <=> trans-Hexadec-2-enoyl-CoA + FADH2 (R01279, EC 1.3.8.7, 1.3.8.8, 1.3.99.-). Catalysed by acyl-CoA dehydrogenase: AWU82_02010, AWU82_10680; long-chain-acyl-CoA dehydrogenase: AWU82_27610; acyl-CoA dehydrogenase: fadE (AWU82_24880).
Step 2: trans-Hexadec-2-enoyl-CoA <=> (S)-3-Hydroxyhexadecanoyl-CoA. (S)-3-Hydroxyhexadecanoyl-CoA <=> trans-Hexadec-2-enoyl-CoA + H2O (R04738, EC 4.2.1.17). Catalysed by enoyl-CoA hydratase: AWU82_13280; 3-hydroxyacyl-CoA dehydrogenase / enoyl-CoA hydratase / 3-hydroxybutyryl-CoA epimerase: AWU82_01660; 3-hydroxyacyl-CoA dehydrogenase / enoyl-CoA hydratase / 3-hydroxybutyryl-CoA epimerase / enoyl-CoA isomerase: fadB (AWU82_12020).
Step 3: (S)-3-Hydroxyhexadecanoyl-CoA <=> 3-Oxopalmitoyl-CoA. (S)-3-Hydroxyhexadecanoyl-CoA + NAD+ <=> 3-Oxopalmitoyl-CoA + NADH + H+ (R04737, EC 1.1.1.35). Catalysed by 3-hydroxyacyl-CoA dehydrogenase / enoyl-CoA hydratase / 3-hydroxybutyryl-CoA epimerase: AWU82_01660; 3-hydroxyacyl-CoA dehydrogenase / enoyl-CoA hydratase / 3-hydroxybutyryl-CoA epimerase / enoyl-CoA isomerase: fadB.
Step 4: 3-Oxopalmitoyl-CoA <=> Tetradecanoyl-CoA + Acetyl-CoA. Tetradecanoyl-CoA + Acetyl-CoA <=> CoA + 3-Oxopalmitoyl-CoA (R03991, EC 2.3.1.16). Catalysed by acetyl-CoA acyltransferase: fadA (AWU82_12015), AWU82_24455.
Step 5: Tetradecanoyl-CoA <=> trans-Tetradec-2-enoyl-CoA. Tetradecanoyl-CoA + FAD <=> trans-Tetradec-2-enoyl-CoA + FADH2 (R03990, EC 1.3.8.7, 1.3.8.8, 1.3.99.-). Catalysed by acyl-CoA dehydrogenase: AWU82_02010, AWU82_10680; long-chain-acyl-CoA dehydrogenase: AWU82_27610; acyl-CoA dehydrogenase: fadE.
Step 6: trans-Tetradec-2-enoyl-CoA <=> (S)-3-Hydroxytetradecanoyl-CoA. (S)-3-Hydroxytetradecanoyl-CoA <=> trans-Tetradec-2-enoyl-CoA + H2O (R04740, EC 4.2.1.17). Catalysed by enoyl-CoA hydratase: AWU82_13280; 3-hydroxyacyl-CoA dehydrogenase / enoyl-CoA hydratase / 3-hydroxybutyryl-CoA epimerase: AWU82_01660; 3-hydroxyacyl-CoA dehydrogenase / enoyl-CoA hydratase / 3-hydroxybutyryl-CoA epimerase / enoyl-CoA isomerase: fadB.
Step 7: (S)-3-Hydroxytetradecanoyl-CoA <=> 3-Oxotetradecanoyl-CoA. (S)-3-Hydroxytetradecanoyl-CoA + NAD+ <=> 3-Oxotetradecanoyl-CoA + NADH (R04739, EC 1.1.1.35). Catalysed by 3-hydroxyacyl-CoA dehydrogenase / enoyl-CoA hydratase / 3-hydroxybutyryl-CoA epimerase: AWU82_01660; 3-hydroxyacyl-CoA dehydrogenase / enoyl-CoA hydratase / 3-hydroxybutyryl-CoA epimerase / enoyl-CoA isomerase: fadB.
Step 8: 3-Oxotetradecanoyl-CoA <=> Lauroyl-CoA + Acetyl-CoA. Lauroyl-CoA + Acetyl-CoA <=> CoA + 3-Oxotetradecanoyl-CoA (R03858, EC 2.3.1.16). Catalysed by acetyl-CoA acyltransferase: fadA, AWU82_24455.
Step 9: Lauroyl-CoA <=> 2-trans-Dodecenoyl-CoA. Lauroyl-CoA + FAD <=> 2-trans-Dodecenoyl-CoA + FADH2 (R03857, EC 1.3.8.7, 1.3.8.8, 1.3.99.-). Catalysed by acyl-CoA dehydrogenase: AWU82_02010, AWU82_10680; long-chain-acyl-CoA dehydrogenase: AWU82_27610; acyl-CoA dehydrogenase: fadE.
Step 10: 2-trans-Dodecenoyl-CoA <=> (S)-3-Hydroxydodecanoyl-CoA. (S)-3-Hydroxydodecanoyl-CoA <=> 2-trans-Dodecenoyl-CoA + H2O (R04170, EC 4.2.1.17). Catalysed by enoyl-CoA hydratase: AWU82_13280; 3-hydroxyacyl-CoA dehydrogenase / enoyl-CoA hydratase / 3-hydroxybutyryl-CoA epimerase: AWU82_01660; 3-hydroxyacyl-CoA dehydrogenase / enoyl-CoA hydratase / 3-hydroxybutyryl-CoA epimerase / enoyl-CoA isomerase: fadB.
Step 11: (S)-3-Hydroxydodecanoyl-CoA <=> 3-Oxododecanoyl-CoA. (S)-3-Hydroxydodecanoyl-CoA + NAD+ <=> 3-Oxododecanoyl-CoA + NADH + H+ (R04741, EC 1.1.1.35). Catalysed by 3-hydroxyacyl-CoA dehydrogenase / enoyl-CoA hydratase / 3-hydroxybutyryl-CoA epimerase: AWU82_01660; 3-hydroxyacyl-CoA dehydrogenase / enoyl-CoA hydratase / 3-hydroxybutyryl-CoA epimerase / enoyl-CoA isomerase: fadB.
Step 12: 3-Oxododecanoyl-CoA <=> Decanoyl-CoA + Acetyl-CoA. Decanoyl-CoA + Acetyl-CoA <=> CoA + 3-Oxododecanoyl-CoA (R04742, EC 2.3.1.16). Catalysed by acetyl-CoA acyltransferase: fadA, AWU82_24455.
Step 13: Decanoyl-CoA <=> trans-Dec-2-enoyl-CoA. Decanoyl-CoA + FAD <=> trans-Dec-2-enoyl-CoA + FADH2 (R04754, EC 1.3.8.7, 1.3.8.8, 1.3.99.-). Catalysed by acyl-CoA dehydrogenase: AWU82_02010, AWU82_10680; long-chain-acyl-CoA dehydrogenase: AWU82_27610; acyl-CoA dehydrogenase: fadE.
Step 14: trans-Dec-2-enoyl-CoA <=> (S)-Hydroxydecanoyl-CoA. (S)-Hydroxydecanoyl-CoA <=> trans-Dec-2-enoyl-CoA + H2O (R04744, EC 4.2.1.17). Catalysed by enoyl-CoA hydratase: AWU82_13280; 3-hydroxyacyl-CoA dehydrogenase / enoyl-CoA hydratase / 3-hydroxybutyryl-CoA epimerase: AWU82_01660; 3-hydroxyacyl-CoA dehydrogenase / enoyl-CoA hydratase / 3-hydroxybutyryl-CoA epimerase / enoyl-CoA isomerase: fadB.
Step 15: (S)-Hydroxydecanoyl-CoA <=> 3-Oxodecanoyl-CoA. Reaction R04743. No gene is listed for this step.
Step 16: 3-Oxodecanoyl-CoA <=> Octanoyl-CoA + Acetyl-CoA. Octanoyl-CoA + Acetyl-CoA <=> CoA + 3-Oxodecanoyl-CoA (R03778, EC 2.3.1.16). Catalysed by acetyl-CoA acyltransferase: fadA, AWU82_24455.
Step 17: Octanoyl-CoA <=> trans-Oct-2-enoyl-CoA. Octanoyl-CoA + FAD <=> trans-Oct-2-enoyl-CoA + FADH2 (R03777, EC 1.3.8.7, 1.3.8.8, 1.3.99.-). Catalysed by acyl-CoA dehydrogenase: AWU82_02010, AWU82_10680; long-chain-acyl-CoA dehydrogenase: AWU82_27610; acyl-CoA dehydrogenase: fadE.
Step 18: trans-Oct-2-enoyl-CoA <=> (S)-3-Hydroxyoctanoyl-CoA. (S)-3-Hydroxyoctanoyl-CoA <=> trans-Oct-2-enoyl-CoA + H2O (R04746, EC 4.2.1.17). Catalysed by enoyl-CoA hydratase: AWU82_13280; 3-hydroxyacyl-CoA dehydrogenase / enoyl-CoA hydratase / 3-hydroxybutyryl-CoA epimerase: AWU82_01660; 3-hydroxyacyl-CoA dehydrogenase / enoyl-CoA hydratase / 3-hydroxybutyryl-CoA epimerase / enoyl-CoA isomerase: fadB.
Step 19: (S)-3-Hydroxyoctanoyl-CoA <=> 3-Oxooctanoyl-CoA. (S)-3-Hydroxyoctanoyl-CoA + NAD+ <=> 3-Oxooctanoyl-CoA + NADH + H+ (R04745, EC 1.1.1.35). Catalysed by 3-hydroxyacyl-CoA dehydrogenase / enoyl-CoA hydratase / 3-hydroxybutyryl-CoA epimerase: AWU82_01660; 3-hydroxyacyl-CoA dehydrogenase / enoyl-CoA hydratase / 3-hydroxybutyryl-CoA epimerase / enoyl-CoA isomerase: fadB.
Step 20: 3-Oxooctanoyl-CoA <=> Hexanoyl-CoA + Acetyl-CoA. Hexanoyl-CoA + Acetyl-CoA <=> CoA + 3-Oxooctanoyl-CoA (R04747, EC 2.3.1.16). Catalysed by acetyl-CoA acyltransferase: fadA, AWU82_24455.
Step 21: Hexanoyl-CoA <=> trans-Hex-2-enoyl-CoA. Hexanoyl-CoA + FAD <=> trans-Hex-2-enoyl-CoA + FADH2 (R04751, EC 1.3.8.1, 1.3.8.7, 1.3.8.8, 1.3.99.-). Catalysed by butyryl-CoA dehydrogenase: AWU82_13275; acyl-CoA dehydrogenase: AWU82_02010, AWU82_10680; long-chain-acyl-CoA dehydrogenase: AWU82_27610; acyl-CoA dehydrogenase: fadE.
Step 22: trans-Hex-2-enoyl-CoA <=> (S)-Hydroxyhexanoyl-CoA. (S)-Hydroxyhexanoyl-CoA <=> trans-Hex-2-enoyl-CoA + H2O (R04749, EC 4.2.1.17). Catalysed by enoyl-CoA hydratase: AWU82_13280; 3-hydroxyacyl-CoA dehydrogenase / enoyl-CoA hydratase / 3-hydroxybutyryl-CoA epimerase: AWU82_01660; 3-hydroxyacyl-CoA dehydrogenase / enoyl-CoA hydratase / 3-hydroxybutyryl-CoA epimerase / enoyl-CoA isomerase: fadB.
Step 23: (S)-Hydroxyhexanoyl-CoA <=> 3-Oxohexanoyl-CoA. (S)-Hydroxyhexanoyl-CoA + NAD+ <=> 3-Oxohexanoyl-CoA + NADH + H+ (R04748, EC 1.1.1.35). Catalysed by 3-hydroxyacyl-CoA dehydrogenase / enoyl-CoA hydratase / 3-hydroxybutyryl-CoA epimerase: AWU82_01660; 3-hydroxyacyl-CoA dehydrogenase / enoyl-CoA hydratase / 3-hydroxybutyryl-CoA epimerase / enoyl-CoA isomerase: fadB.
Step 24: 3-Oxohexanoyl-CoA <=> Butanoyl-CoA + Acetyl-CoA. Acetyl-CoA + Butanoyl-CoA <=> CoA + 3-Oxohexanoyl-CoA (R01177, EC 2.3.1.16, 2.3.1.9). Catalysed by acetyl-CoA C-acetyltransferase: AWU82_01655, AWU82_05015, AWU82_13270, AWU82_18445; acetyl-CoA acyltransferase: fadA, AWU82_24455.
Step 25: Butanoyl-CoA <=> Crotonoyl-CoA. Butanoyl-CoA + FAD <=> FADH2 + Crotonoyl-CoA (R01175, EC 1.3.8.1, 1.3.8.7, 1.3.99.-). Catalysed by butyryl-CoA dehydrogenase: AWU82_13275; acyl-CoA dehydrogenase: AWU82_02010, AWU82_10680; acyl-CoA dehydrogenase: fadE.
Step 26: Crotonoyl-CoA <=> (S)-3-Hydroxybutanoyl-CoA. (S)-3-Hydroxybutanoyl-CoA <=> Crotonoyl-CoA + H2O (R03026, EC 4.2.1.17). Catalysed by enoyl-CoA hydratase: AWU82_13280; 3-hydroxyacyl-CoA dehydrogenase / enoyl-CoA hydratase / 3-hydroxybutyryl-CoA epimerase: AWU82_01660; 3-hydroxyacyl-CoA dehydrogenase / enoyl-CoA hydratase / 3-hydroxybutyryl-CoA epimerase / enoyl-CoA isomerase: fadB.
Step 27: (S)-3-Hydroxybutanoyl-CoA <=> Acetoacetyl-CoA. (S)-3-Hydroxybutanoyl-CoA + NAD+ <=> Acetoacetyl-CoA + NADH + H+ (R01975, EC 1.1.1.35). Catalysed by 3-hydroxyacyl-CoA dehydrogenase / enoyl-CoA hydratase / 3-hydroxybutyryl-CoA epimerase: AWU82_01660; 3-hydroxyacyl-CoA dehydrogenase / enoyl-CoA hydratase / 3-hydroxybutyryl-CoA epimerase / enoyl-CoA isomerase: fadB.
Step 28: Acetoacetyl-CoA <=> Acetyl-CoA. 2 Acetyl-CoA <=> CoA + Acetoacetyl-CoA (R00238, EC 2.3.1.16, 2.3.1.9). Catalysed by acetyl-CoA C-acetyltransferase: AWU82_01655, AWU82_05015, AWU82_13270, AWU82_18445; acetyl-CoA acyltransferase: fadA, AWU82_24455.

[Reaction sequence 3]
Step 1: Acetyl-CoA + Oxaloacetate <=> Citrate. Citrate + CoA <=> Acetyl-CoA + H2O + Oxaloacetate (R00351, EC 2.3.3.1, 2.3.3.5). Catalysed by citrate synthase: gltA (AWU82_01005); 2-methylcitrate synthase: AWU82_01790.
Step 2: Citrate <=> Isocitrate. Citrate <=> cis-Aconitate + H2O (R01325, EC 4.2.1.3). Catalysed by aconitate hydratase: acnA (AWU82_12075); aconitate hydratase 2 / 2-methylisocitrate dehydratase: acnB (AWU82_09775). Then: Isocitrate <=> cis-Aconitate + H2O (R01900, EC 4.2.1.3). Catalysed by aconitate hydratase: acnA; aconitate hydratase 2 / 2-methylisocitrate dehydratase: acnB. Alternatively: Citrate <=> Isocitrate (R01324, EC 4.2.1.3). Catalysed by aconitate hydratase: acnA; aconitate hydratase 2 / 2-methylisocitrate dehydratase: acnB.
Step 3: Isocitrate <=> 2-Oxoglutarate. Isocitrate + NADP+ <=> Oxalosuccinate + NADPH + H+ (R01899, EC 1.1.1.42). Catalysed by isocitrate dehydrogenase: AWU82_10400, AWU82_10405. Then: Oxalosuccinate <=> 2-Oxoglutarate + CO2 (R00268, EC 1.1.1.42). Catalysed by isocitrate dehydrogenase: AWU82_10400, AWU82_10405. Alternatively: Isocitrate + NADP+ <=> 2-Oxoglutarate + CO2 + NADPH + H+ (R00267, EC 1.1.1.42). Catalysed by isocitrate dehydrogenase: AWU82_10400, AWU82_10405.
Step 4: 2-Oxoglutarate + Enzyme N6-(lipoyl)lysine => [Dihydrolipoyllysine-residue succinyltransferase] S-succinyldihydrolipoyllysine. 2-Oxoglutarate + Thiamin diphosphate <=> 3-Carboxy-1-hydroxypropyl-ThPP + CO2 (R00621, EC 1.2.4.2). Catalysed by 2-oxoglutarate dehydrogenase E1 component: AWU82_01030. Then: 3-Carboxy-1-hydroxypropyl-ThPP + Enzyme N6-(lipoyl)lysine <=> [Dihydrolipoyllysine-residue succinyltransferase] S-succinyldihydrolipoyllysine + Thiamin diphosphate (R03316, EC 1.2.4.2). Catalysed by 2-oxoglutarate dehydrogenase E1 component: AWU82_01030. Alternatively: 2-Oxoglutarate + Enzyme N6-(lipoyl)lysine <=> [Dihydrolipoyllysine-residue succinyltransferase] S-succinyldihydrolipoyllysine + CO2 (R01700, EC 1.2.4.2). Catalysed by 2-oxoglutarate dehydrogenase E1 component: AWU82_01030.
Step 5: [Dihydrolipoyllysine-residue succinyltransferase] S-succinyldihydrolipoyllysine => Succinyl-CoA + Enzyme N6-(dihydrolipoyl)lysine. Succinyl-CoA + Enzyme N6-(dihydrolipoyl)lysine <=> CoA + [Dihydrolipoyllysine-residue succinyltransferase] S-succinyldihydrolipoyllysine (R02570, EC 2.3.1.61). Catalysed by 2-oxoglutarate dehydrogenase E2 component (dihydrolipoamide succinyltransferase): AWU82_01035.
Step 6: Enzyme N6-(dihydrolipoyl)lysine <=> Enzyme N6-(lipoyl)lysine. Enzyme N6-(dihydrolipoyl)lysine + NAD+ <=> Enzyme N6-(lipoyl)lysine + NADH + H+ (R07618, EC 1.8.1.4). Catalysed by dihydrolipoyl dehydrogenase: lpdA (AWU82_01040), lpdA (AWU82_06590), lpdA (AWU82_09965).
Step 7: Succinyl-CoA <=> Succinate. ATP + Succinate + CoA <=> ADP + Orthophosphate + Succinyl-CoA (R00405, EC 6.2.1.5). Catalysed by succinyl-CoA synthetase alpha subunit: AWU82_01050; succinyl-CoA synthetase beta subunit: AWU82_01045. Alternatively: Succinyl-CoA + Acetate <=> Acetyl-CoA + Succinate (R10343, EC 2.8.3.18). Catalysed by succinyl-CoA:acetate CoA-transferase: AWU82_05195.
Step 8: Succinate <=> Fumarate. Quinone + Succinate <=> Hydroquinone + Fumarate (R02164, EC 1.3.5.1). Catalysed by succinate dehydrogenase flavoprotein subunit: AWU82_01020; succinate dehydrogenase iron-sulfur subunit: sdhB (AWU82_01025); succinate dehydrogenase cytochrome b subunit: sdhC (AWU82_01010); succinate dehydrogenase membrane anchor subunit: sdhD (AWU82_01015).
Step 9: Fumarate <=> (S)-Malate. (S)-Malate <=> Fumarate + H2O (R01082, EC 4.2.1.2). Catalysed by fumarate hydratase, class I: AWU82_26280; fumarate hydratase, class II: aspA (AWU82_19620), AWU82_24440.
Step 10: (S)-Malate <=> Oxaloacetate. (S)-Malate + Quinone <=> Oxaloacetate + Hydroquinone (R00361, EC 1.1.5.4). Catalysed by malate dehydrogenase (quinone): mqo (AWU82_18315), mqo (AWU82_27745).

[Reaction sequence 4 (genes listed for only part of it)]
Step 1: GTP <=> Formamidopyrimidine nucleoside triphosphate. GTP + H2O <=> Formamidopyrimidine nucleoside triphosphate (R00428, EC 3.5.4.16). Catalysed by GTP cyclohydrolase IA: folE (AWU82_01530), folE (AWU82_19410); GTP cyclohydrolase IB: AWU82_06655.
Step 2: Formamidopyrimidine nucleoside triphosphate <=> 2,5-Diaminopyrimidine nucleoside triphosphate. Formamidopyrimidine nucleoside triphosphate + H2O <=> 2,5-Diaminopyrimidine nucleoside triphosphate + Formate (R05046, EC 3.5.4.16). Catalysed by GTP cyclohydrolase IA: folE; GTP cyclohydrolase IB: AWU82_06655.
Step 3: 2,5-Diaminopyrimidine nucleoside triphosphate <=> 2,5-Diamino-6-(5'-triphosphoryl-3',4'-trihydroxy-2'-oxopentyl)-amino-4-oxopyrimidine (R05048, EC 3.5.4.16). Catalysed by GTP cyclohydrolase IA: folE; GTP cyclohydrolase IB: AWU82_06655.
Step 4: 2,5-Diamino-6-(5'-triphosphoryl-3',4'-trihydroxy-2'-oxopentyl)-amino-4-oxopyrimidine <=> 7,8-Dihydroneopterin 3'-triphosphate. 7,8-Dihydroneopterin 3'-triphosphate + H2O <=> 2,5-Diamino-6-(5'-triphosphoryl-3',4'-trihydroxy-2'-oxopentyl)-amino-4-oxopyrimidine (R04639, EC 3.5.4.16). Catalysed by GTP cyclohydrolase IA: folE; GTP cyclohydrolase IB: AWU82_06655.
Step 5: 7,8-Dihydroneopterin 3'-triphosphate <=> Dihydroneopterin phosphate. Reaction R04638. No gene is listed for this step.
Step 6: Dihydroneopterin phosphate <=> 7,8-Dihydroneopterin. Reaction R04621. No gene is listed for this step.
  Alternative to steps 5-6: 7,8-Dihydroneopterin 3'-triphosphate <=> 7,8-Dihydroneopterin. 7,8-Dihydroneopterin 3'-triphosphate + 3 H2O <=> 7,8-Dihydroneopterin + 3 Orthophosphate (R04620, EC 3.1.3.1). Catalysed by alkaline phosphatase D: AWU82_19890, AWU82_22145.
Step 7: 7,8-Dihydroneopterin <=> 6-(Hydroxymethyl)-7,8-dihydropterin. 7,8-Dihydroneopterin <=> Glycolaldehyde + 6-(Hydroxymethyl)-7,8-dihydropterin (R03504, EC 4.1.2.25). Catalysed by 7,8-dihydroneopterin aldolase/epimerase/oxygenase: folB (AWU82_09160).
Step 8: 6-(Hydroxymethyl)-7,8-dihydropterin <=> 6-Hydroxymethyl-7,8-dihydropterin diphosphate. ATP + 6-(Hydroxymethyl)-7,8-dihydropterin <=> AMP + 6-Hydroxymethyl-7,8-dihydropterin diphosphate (R03503, EC 2.7.6.3). Catalysed by 2-amino-4-hydroxy-6-hydroxymethyldihydropteridine diphosphokinase: folK (AWU82_09165), folK (AWU82_16155).
Step 9: From the product of step 7: 6-(Hydroxymethyl)-7,8-dihydropterin <=> Dihydropteroate. 6-(Hydroxymethyl)-7,8-dihydropterin + 4-Aminobenzoate <=> Dihydropteroate + H2O (R03066, EC 2.5.1.15). Catalysed by dihydropteroate synthase: folP (AWU82_20020).
Step 10: From the product of step 8: 6-Hydroxymethyl-7,8-dihydropterin diphosphate <=> Dihydropteroate. 6-Hydroxymethyl-7,8-dihydropterin diphosphate + 4-Aminobenzoate <=> Diphosphate + Dihydropteroate (R03067, EC 2.5.1.15). Catalysed by dihydropteroate synthase: folP.
Step 11: Dihydropteroate <=> Dihydrofolate. ATP + Dihydropteroate + L-Glutamate <=> ADP + Orthophosphate + Dihydrofolate (R02237, EC 6.3.2.12, 6.3.2.17). Catalysed by dihydrofolate synthase / folylpolyglutamate synthase: AWU82_02485.
Step 12: Dihydrofolate <=> Tetrahydrofolate. Tetrahydrofolate + NAD+ <=> Dihydrofolate + NADH + H+ (R00936, EC 1.5.1.3). Catalysed by dihydrofolate reductase: AWU82_08045; dihydromonapterin reductase / dihydrofolate reductase: AWU82_19405. Alternatively: Tetrahydrofolate + NADP+ <=> Dihydrofolate + NADPH + H+ (R00939, EC 1.5.1.3). Catalysed by dihydrofolate reductase: AWU82_08045; dihydromonapterin reductase / dihydrofolate reductase: AWU82_19405.

[Reaction sequence 5]
Step 1: 5-Phospho-alpha-D-ribose 1-diphosphate + L-Glutamine <=> 5-Phosphoribosylamine. 5-Phosphoribosylamine + Diphosphate + L-Glutamate <=> L-Glutamine + 5-Phospho-alpha-D-ribose 1-diphosphate + H2O (R01072, EC 2.4.2.14). Catalysed by amidophosphoribosyltransferase: AWU82_02500.
Step 2: 5-Phosphoribosylamine <=> 5'-Phosphoribosylglycinamide. ATP + 5-Phosphoribosylamine + Glycine <=> ADP + Orthophosphate + 5'-Phosphoribosylglycinamide (R04144, EC 6.3.4.13). Catalysed by phosphoribosylamine---glycine ligase: AWU82_04780.
Step 3: 5'-Phosphoribosylglycinamide <=> 5'-Phosphoribosyl-N-formylglycinamide. 10-Formyltetrahydrofolate + 5'-Phosphoribosylglycinamide <=> Tetrahydrofolate + 5'-Phosphoribosyl-N-formylglycinamide (R04325, EC 2.1.2.2). Catalysed by phosphoribosylglycinamide formyltransferase 1: AWU82_01120. Alternatively: Formate + ATP + 5'-Phosphoribosylglycinamide <=> ADP + Orthophosphate + 5'-Phosphoribosyl-N-formylglycinamide (R06974, EC 6.3.1.21). Catalysed by phosphoribosylglycinamide formyltransferase 2: purT (AWU82_18805), purT (AWU82_29295).

This pathway is Metabolic pathways - Pseudomonas glycinae.
KEGG pathway pgy01100
Class: Pathway map
